Carbohydrate Metabolism in an organism or community that the file does not name
Subsystem of SRR9221913.asm1 (Gibbons-Lab/2021_microbiome_course_data), a genome-scale metabolic model of an organism or community that the file does not name. It holds 3 reactions and 2 genes.
The model file names no subsystems; reactions are grouped by the subsystem or pathway that their identifiers have in BiGG, VMH, KEGG or MetaCyc, so a group may be only a fragment of its pathway.

1. Phosphoglycolate phosphatase
   2-Phosphoglycolate + H2O => Glycolate + Phosphate  (cytosol)
   Genes: k141_47_14

2. 6-pyruvoyltetrahydropterin synthase
   2-Amino-4-hydroxy-6-(erythro-1,2,3-trihydroxypropyl)dihydropteridine triphosphate <=> 6-Pyruvoyl-5,6,7,8-tetrahydropterin + Inorganic triphosphate  (cytosol)

3. Ribokinase reversible
   ATP + D-Ribose => ADP + Alpha-D-Ribose 5-phosphate + H+  (cytosol)
   Genes: k141_58_157

Genes: k141_47_14, k141_58_157